iZ_1308 (pascalaldo/bigg_models_data): Methylglyoxal Metabolism
Organism: an organism or community that the file does not name
9 reactions and 8 genes.

1. Aminoacetone:oxygen oxidoreductase(deaminating)(flavin-containing), EC 1.4.3.21, 1.4.3.4, 1.4.3.6
   H2O + Aminoacetone + O2 => Hydrogen peroxide + Ammonium + Methylglyoxal  (cytosol)

2. aldose reductase (methylglyoxal), EC 1.1.1, 1.1.1.-
   NADPH + H+ + Methylglyoxal => Acetol + NADP+  (cytosol)
   Genes: Z4365 or Z0229 or Z2821 or Z4354

3. glyoxalase III, EC 4.2.1.130
   H2O + Methylglyoxal => D-Lactate + H+  (cytosol)

4. D-Lactaldehyde:NAD+ 1-oxidoreductase, EC 1.1.1.78, 1.1.1.79
   Methylglyoxal + H+ + NADH => D-Lactaldehyde + NAD+  (cytosol)
   Genes: Z5500

5. lacaldehyde reductase (R-propane-1,2-diol forming), EC 1.1.1.77
   D-Lactaldehyde + H+ + NADH <=> (R)-Propane-1,2-diol + NAD+  (cytosol)

6. L-Lactaldehyde:NADP+ 1-oxidoreductase, EC 1.1.1.283, 1.2.1.49
   NADPH + Methylglyoxal + H+ => L-Lactaldehyde + NADP+  (cytosol)

7. lactoylglutathione lyase, EC 4.4.1.5
   Methylglyoxal + Reduced glutathione => (R)-S-Lactoylglutathione  (cytosol)
   Genes: Z2669

8. hydroxyacylglutathione hydrolase, EC 3.1.2.6
   H2O + (R)-S-Lactoylglutathione => Reduced glutathione + D-Lactate + H+  (cytosol)
   Genes: Z0236

9. methylglyoxal synthase, EC 4.2.3.3
   Dihydroxyacetone phosphate => Methylglyoxal + Phosphate  (cytosol)
   Genes: Z1314

Genes: Z4365, Z0229, Z2821, Z4354, Z0236, Z5500, Z2669, Z1314